# Cardiolipin Biosynthesis CL(18:1(9Z)/18:0/20:5(5Z,8Z,11Z,14Z,17Z)/22:6(4Z,7Z,10Z,13Z,16Z,19Z)) (SMP0214541)

Organism: Homo sapiens
Category: Metabolite Pathway / Metabolic

## Description
Cardiolipin (CL) is an important component of the inner mitochondrial membrane where it constitutes about 20% of the total lipid composition. It is essential for the optimal function of numerous enzymes that are involved in mitochondrial energy metabolism (Wikipedia). Cardiolipin biosynthesis occurs mainly in the mitochondria, but there also exists an alternative synthesis route for CDP-diacylglycerol that takes place in the endoplasmic reticulum. This second route may supplement this pathway. All membrane-localized enzymes are coloured dark green in the image. First, dihydroxyacetone phosphate (or glycerone phosphate) from glycolysis is used by the cytosolic enzyme glycerol-3-phosphate dehydrogenase [NAD(+)] to synthesize sn-glycerol 3-phosphate. Second, the mitochondrial outer membrane enzyme glycerol-3-phosphate acyltransferase esterifies an acyl-group to the sn-1 position of sn-glycerol 3-phosphate to form 1-acyl-sn-glycerol 3-phosphate (lysophosphatidic acid or LPA). Third, the enzyme 1-acyl-sn-glycerol-3-phosphate acyltransferase converts LPA into phosphatidic acid (PA or 1,2-diacyl-sn-glycerol 3-phosphate) by esterifying an acyl-group to the sn-2 position of the glycerol backbone. PA is then transferred to the inner mitochondrial membrane to continue cardiolipin synthesis. Fourth, magnesium-dependent phosphatidate cytidylyltransferase catalyzes the conversion of PA into CDP-diacylglycerol. Fifth, CDP-diacylglycerol--glycerol-3-phosphate 3-phosphatidyltransferase synthesizes phosphatidylglycerophosphate (PGP). Sixth, phosphatidylglycerophosphatase and protein-tyrosine phosphatase dephosphorylates PGP to form phosphatidylglycerol (PG). Last, cardiolipin synthase catalyzes the synthesis of cardiolipin by transferring a phosphatidyl group from a second CDP-diacylglycerol to PG. It requires a divalent metal cation cofactor.

## Reactions among these elements
1. Dihydroxyacetone phosphate + NADH => Glycerol 3-phosphate + NAD; catalysed by Glycerol-3-phosphate dehydrogenase [NAD(+)], cytoplasmic (GPD1)
2. Oleoyl-CoA + Glycerol 3-phosphate => Coenzyme A + LysoPA(18:1(9Z)/0:0); catalysed by Glycerol-3-phosphate acyltransferase (GPAM), glycerol-3-phosphate acyltransferase
3. LysoPA(18:1(9Z)/0:0) + Stearoyl-CoA => PA(18:1(9Z)/18:0) + Coenzyme A; catalysed by 1-Acyl-sn-glycerol-3-phosphate acyltransferase epsilon (AGPAT5)
4. Cytidine triphosphate + PA(18:1(9Z)/18:0) => Pyrophosphate + CDP-DG(18:1(9Z)/18:0); catalysed by Phosphatidate cytidylyltransferase 2 (CDS2)
5. CDP-DG(18:1(9Z)/18:0) + Glycerol 3-phosphate => PGP(18:1(9Z)/18:0) + Cytidine monophosphate; catalysed by CDP-diacylglycerol--glycerol-3-phosphate 3-phosphatidyltransferase, mitochondrial (PGS1)

## Proteins
Glycerol-3-phosphate dehydrogenase [NAD(+)], cytoplasmic (GPD1, P21695); 1-Acyl-sn-glycerol-3-phosphate acyltransferase epsilon (AGPAT5, Q9NUQ2); Phosphatidate cytidylyltransferase 2 (CDS2, O95674); CDP-diacylglycerol--glycerol-3-phosphate 3-phosphatidyltransferase, mitochondrial (PGS1, Q32NB8); Phosphatidylglycerophosphatase and protein-tyrosine phosphatase 1 (PTPMT1, Q8WUK0); Cardiolipin synthase (CRLS1, Q9UJA2); Glycerol-3-phosphate acyltransferase

## Genes in the diagram
GPAM

## Metabolites
CDP-DG(18:1(9Z)/18:0); Coenzyme A; Cytidine monophosphate; Cytidine triphosphate; Dihydroxyacetone phosphate; Glycerol 3-phosphate; Hydrogen Ion; LysoPA(18:1(9Z)/0:0); NAD; NADH; Oleoyl-CoA; PA(18:1(9Z)/18:0); PG(16:0/16:0); PGP(18:1(9Z)/18:0); Phosphate; Pyrophosphate; Stearoyl-CoA; Water

## References
PMID 16678169, PMID 21173190, PMID 22409430, PMID 16460752, PMID 24549054, PMID 7772607, PMID 14702039, PMID 17974005